One subsystem of SRR9206222.asm1 (Gibbons-Lab/2021_microbiome_course_data), a genome-scale metabolic model of an organism or community that the file does not name: 4 reactions and 7 genes.
The model file names no subsystems; reactions are grouped by the subsystem or pathway that their identifiers have in BiGG, VMH, KEGG or MetaCyc, so a group may be only a fragment of its pathway.

reaction | equation | compartment | EC | gene rule | PMID
Fatty acid biosynthesis (n-C14:1) | Dodecanoyl-ACP (n-C12:0ACP) + 2 H+ + Malonyl-[acyl-carrier protein] + NADPH -> Acyl carrier protein + CO2 + H2O + NADP+ + Cis-tetradec-7-enoyl-[acyl-carrier protein] (n-C14:1) | cytosol | - | (k141_37_51 and k141_52_1 and k141_68_151 and k141_91_429) or (k141_37_51 and k141_52_1 and k141_68_151 and k141_83_171 and k141_91_429) | -
B-ketoacyl synthetase (octadecanoate) | Acetyl-CoA + 23 H+ + 8 Malonyl CoA + 16 NADPH -> 8 CO2 + 9 CoA + 7 H2O + 16 NADP+ + Octadecanoate (n-C18:0) | cytosol | 2.3.1.41 | (k141_60_26 and k141_68_151 and k141_83_171 and k141_91_429) or (k141_21_3 and k141_37_51 and k141_68_151 and k141_83_171 and k141_91_429) | -
B-ketoacyl synthetase (n-C18:1) | Acetyl-CoA + 22 H+ + 8 Malonyl CoA + 15 NADPH -> 8 CO2 + 9 CoA + 7 H2O + 15 NADP+ + Octadecenoate (n-C18:1) | cytosol | - | (k141_60_26 and k141_68_151 and k141_83_171 and k141_91_429) or (k141_21_3 and k141_37_51 and k141_68_151 and k141_83_171 and k141_91_429) | -
B-ketoacyl synthetase (n-C16:1) | Acetyl-CoA + 19 H+ + 7 Malonyl CoA + 13 NADPH -> 7 CO2 + 8 CoA + 6 H2O + Hexadecenoate (n-C16:1) + 13 NADP+ | cytosol | - | (k141_60_26 and k141_68_151 and k141_83_171 and k141_91_429) or (k141_21_3 and k141_37_51 and k141_68_151 and k141_83_171 and k141_91_429) | -

Subsystem: Fatty acid synthesis